A KEGG organism pathway
Organism: Bradyrhizobium sp. C-145 (Prokaryotes > Bacteria > Alphaproteobacteria > Bradyrhizobium)
Genes are placed on KEGG's reference pathway by orthology. The organism may not use every step.

Reaction sequence 1
Step 1: Nitrate <=> Nitrite. Nitrite + Acceptor + H2O <=> Nitrate + Reduced acceptor (R00798, EC 1.7.99.-). Catalysed by assimilatory nitrate reductase catalytic subunit: LRP30_11960; nitrate reductase (cytochrome): napA (LRP30_37870); nitrate reductase (cytochrome), electron transfer subunit: LRP30_37875.
Step 2: Nitrite => Ammonia. Ammonia + 2 H2O + 6 Oxidized ferredoxin <=> Nitrite + 6 Reduced ferredoxin + 6 H+ (R00790, EC 1.7.7.1). Catalysed by ferredoxin-nitrite reductase: LRP30_20430. Alternatively: Ammonia + 3 NAD+ + 2 H2O <=> Nitrite + 3 NADH + 3 H+ (R00787, EC 1.7.1.4). Catalysed by nitrite reductase [NAD(P)H] large subunit: LRP30_11955. Alternatively: Ammonia + 3 NADP+ + 2 H2O <=> Nitrite + 3 NADPH + 3 H+ (R00789, EC 1.7.1.4). Catalysed by nitrite reductase [NAD(P)H] large subunit: LRP30_11955.

Reaction sequence 2 (genes listed for only part of it)
Step 1: Nitrate <=> Nitrite. Reaction R00798 (LRP30_11960, napA, LRP30_37875), as in step 1 of reaction sequence 1.
- Alternative to step 1: Nitrate => Nitrite. 2 Ferrocytochrome + Nitrate <=> 2 Ferricytochrome + Nitrite + H2O (R03071, EC 1.9.6.1). Catalysed by nitrate reductase (cytochrome): napA.
Step 2: Nitrite => Nitric oxide. Nitric oxide + H2O + Ferricytochrome c <=> Nitrite + Ferrocytochrome c + H+ (R00783, EC 1.7.2.1). Catalysed by nitrite reductase (NO-forming): nirK (LRP30_38055). Alternatively: Nitric oxide + H2O + Oxidized azurin <=> Nitrite + Reduced azurin + H+ (R00785, EC 1.7.2.1). Catalysed by nitrite reductase (NO-forming): nirK.
Step 3: Nitric oxide => Nitrous oxide. 2 Nitric oxide + 2 Ferrocytochrome c + 2 H+ <=> Nitrous oxide + 2 Ferricytochrome c + H2O (R00294, EC 1.7.2.5). Catalysed by nitric oxide reductase subunit C: LRP30_14230.
Step 4: Nitrous oxide => Nitrogen. Reaction R02804. No gene is listed for this step.

Further reactions
- Nitrogen => Ammonia. 16 ATP + Nitrogen + 8 Reduced ferredoxin + 8 H+ + 16 H2O <=> 16 Orthophosphate + 16 ADP + 8 Oxidized ferredoxin + 2 Ammonia + Hydrogen (R05185, EC 1.18.6.1). Catalysed by nitrogenase molybdenum-iron protein alpha chain: nifD (LRP30_06790); nitrogenase iron protein NifH: nifH (LRP30_06930); nitrogenase molybdenum-iron protein beta chain: nifK (LRP30_06795).
- Ammonia => L-Glutamine. ATP + L-Glutamate + Ammonia <=> ADP + Orthophosphate + L-Glutamine (R00253, EC 6.3.1.2). Catalysed by glutamine synthetase: glnA (LRP30_21800), glnA (LRP30_22420), LRP30_30310, LRP30_42175, LRP30_18375.
- L-Glutamate <=> Ammonia. L-Glutamate + NAD+ + H2O <=> 2-Oxoglutarate + Ammonia + NADH + H+ (R00243, EC 1.4.1.2, 1.4.1.3). Catalysed by glutamate dehydrogenase (NAD(P)+): LRP30_33325; glutamate dehydrogenase: LRP30_02495.
- L-Glutamate <=> Ammonia. L-Glutamate + NADP+ + H2O <=> 2-Oxoglutarate + Ammonia + NADPH + H+ (R00248, EC 1.4.1.13, 1.4.1.3). Catalysed by glutamate dehydrogenase (NAD(P)+): LRP30_33325; glutamate synthase (NADPH) large chain: gltB (LRP30_04470); glutamate synthase (NADPH) small chain: LRP30_04465.
- L-Glutamine => L-Glutamate. 2 L-Glutamate + NADP+ <=> L-Glutamine + 2-Oxoglutarate + NADPH + H+ (R00114, EC 1.4.1.13). Catalysed by glutamate synthase (NADPH) large chain: gltB; glutamate synthase (NADPH) small chain: LRP30_04465.
- CO2 => HCO3-. HCO3- + H+ <=> CO2 + H2O (R10092, EC 4.2.1.1). Catalysed by carbonic anhydrase: LRP30_30440, LRP30_00690, LRP30_06215; carbonic anhydrase: LRP30_40375.
- HCO3- + Cyanate => Carbamate. Cyanate + H+ + HCO3- <=> CO2 + Carbamate (R03546, EC 4.2.1.104). Catalysed by cyanate lyase: cynS (LRP30_26420).
- 2-Nitropropane => Nitrite. Ethylnitronate + Oxygen + Reduced FMN <=> Acetaldehyde + Nitrite + FMN + H2O (R00025, EC 1.13.12.16). Catalysed by nitronate monooxygenase: LRP30_23000, LRP30_23005, LRP30_03665, LRP30_03680, LRP30_03870, LRP30_41170, LRP30_41330.
- Formamide => Ammonia + Formate. Formamide + H2O <=> Formate + Ammonia (R00524, EC 3.5.1.49). Catalysed by formamidase: LRP30_01820.
- Nitrile => Ammonia. Nitrile + 2 H2O <=> Carboxylate + Ammonia (R00540, EC 3.5.5.1). Catalysed by nitrilase: LRP30_23260, LRP30_41545.

Other genes on the map
- LRP30_11945: MFS transporter [K02575]
- LRP30_26435: ABC transporter substrate-binding protein [K15576]
- LRP30_11930: ABC transporter substrate-binding protein [K15576]
- ntrB (LRP30_26430): nitrate ABC transporter permease [K15577]
- ntrB (LRP30_11935): nitrate ABC transporter permease [K15577]
- LRP30_26425: ABC transporter ATP-binding protein [K15578; EC 7.3.2.4]
- LRP30_11940: ABC transporter ATP-binding protein [K15578; EC 7.3.2.4]

The pathway described above: Nitrogen metabolism - Bradyrhizobium sp. C-145
KEGG pathway braz00910
Class: Metabolism > Energy metabolism

Modules complete in this genome
- Assimilatory nitrate reduction, nitrate => ammonia (M00531)
- Nitrogen fixation, nitrogen => ammonia (M00175)
